A KEGG organism pathway
Organism: Bacillus sp. DU-106 (Prokaryotes > Bacteria > Bacilli > Bacillus)
Projected from a reference pathway through KEGG orthologs, so not all of it need apply to this organism.
Only part of this genome's gene assignments is listed here.

Reactions:
Nitrate => Nitrite. Nitrite + Acceptor + H2O <=> Nitrate + Reduced acceptor (R00798, EC 1.7.99.-). Catalysed by nitrate reductase gamma subunit: narI (C3Y97_10545).
Nitrate => Nitrite. Nitrate + Hydroquinone <=> Nitrite + Quinone + H2O (R09497, EC 1.7.5.1). Catalysed by nitrate reductase gamma subunit: narI.

This pathway is Nitrogen cycle - Bacillus sp. DU-106.
KEGG pathway bacd01310
Class: Pathway map
